One subsystem of bin24.fa_assembly.RAST.mdl (vicru93/Community-scale-metabolic-modelling-in-AD), a genome-scale metabolic model of an organism or community that the file does not name: 14 reactions and 21 genes.
The model file names no subsystems; reactions are grouped by the subsystem or pathway that their identifiers have in BiGG, VMH, KEGG or MetaCyc, so a group may be only a fragment of its pathway.

1. Carbon-dioxide:ammonia ligase (ADP-forming,carbamate-phosphorylating), EC 6.3.4.16
   H2O + 2 ATP + CO2 + NH3 => 2 ADP + Phosphate + 3 H+ + Carbamoylphosphate  (cytosol)
   Genes: bin24.fa_assembly.RAST.CDS.1488 and bin24.fa_assembly.RAST.CDS.1488_mRNA

2. (S)-1-pyrroline-5-carboxylate:NADP+ oxidoreductase, EC 1.5.1.12
   2 H2O + NADP + 1-Pyrroline-5-carboxylate <=> NADPH + L-Glutamate + H+  (cytosol)
   Genes: bin24.fa_assembly.RAST.CDS.597

3. L-Alanine:2-oxoglutarate aminotransferase, EC 2.6.1.2
   2-Oxoglutarate + L-Alanine <=> Pyruvate + L-Glutamate  (cytosol)
   Genes: bin24.fa_assembly.RAST.CDS.1440 and bin24.fa_assembly.RAST.CDS.1440_mRNA

4. L-Glutamate:NADP+ oxidoreductase (deaminating), EC 1.4.1.3, 1.4.1.4
   H2O + NADP + L-Glutamate <=> NADPH + NH3 + 2-Oxoglutarate + H+  (cytosol)
   Genes: bin24.fa_assembly.RAST.CDS.1532 and bin24.fa_assembly.RAST.CDS.1532_mRNA and bin24.fa_assembly.RAST.CDS.134 and bin24.fa_assembly.RAST.CDS.134_mRNA

5. L-Aspartate:2-oxoglutarate aminotransferase, EC 2.6.1.1
   2-Oxoglutarate + L-Aspartate <=> L-Glutamate + Oxaloacetate  (cytosol)
   Genes: bin24.fa_assembly.RAST.CDS.1180 or bin24.fa_assembly.RAST.CDS.1180

6. L-Glutamate:NADP+ oxidoreductase (transaminating), EC 1.4.1.13
   NADP + 2 L-Glutamate <=> NADPH + 2-Oxoglutarate + L-Glutamine + H+  (cytosol)
   Genes: bin24.fa_assembly.RAST.CDS.1532 and bin24.fa_assembly.RAST.CDS.1532_mRNA and bin24.fa_assembly.RAST.CDS.134 and bin24.fa_assembly.RAST.CDS.134_mRNA

7. L-Glutamine amidohydrolase, EC 3.5.1.38, 6.3.5.4, 6.3.5.5, 3.5.1.2
   H2O + L-Glutamine => NH3 + L-Glutamate  (cytosol)
   Genes: bin24.fa_assembly.RAST.CDS.1237

8. L-glutamine:D-fructose-6-phosphate isomerase (deaminating), EC 2.6.1.16
   L-Glutamine + D-fructose-6-phosphate => L-Glutamate + D-Glucosamine phosphate  (cytosol)

9. L-Aspartate:ammonia ligase (AMP-forming), EC 6.3.1.1, 6.3.5.4
   ATP + NH3 + L-Aspartate => PPi + AMP + 2 H+ + L-Asparagine  (cytosol)
   Genes: bin24.fa_assembly.RAST.CDS.498 and bin24.fa_assembly.RAST.CDS.498_mRNA

10. L-Asparagine amidohydrolase, EC 3.5.1.1, 3.5.1.38
   H2O + L-Asparagine => NH3 + L-Aspartate  (cytosol)
   Genes: bin24.fa_assembly.RAST.CDS.131_mRNA and bin24.fa_assembly.RAST.CDS.131

11. aspartate racemase, EC 5.1.1.13
   L-Aspartate <=> D-Aspartate  (cytosol)
   Genes: bin24.fa_assembly.RAST.CDS.781 and bin24.fa_assembly.RAST.CDS.781_mRNA

12. L-Aspartate ammonia-lyase, EC 4.3.1.1, 3.5.1.38
   L-Aspartate <=> NH3 + Fumarate  (cytosol)
   Genes: bin24.fa_assembly.RAST.CDS.475_mRNA and bin24.fa_assembly.RAST.CDS.475 and bin24.fa_assembly.RAST.CDS.31_mRNA and bin24.fa_assembly.RAST.CDS.31

13. L-Citrulline:L-aspartate ligase (AMP-forming), EC 6.3.4.5
   ATP + L-Aspartate + Citrulline => PPi + AMP + 2 H+ + L-Argininosuccinate  (cytosol)

14. 2-(Nomega-L-arginino)succinate arginine-lyase (fumarate-forming), EC 4.3.2.1
   L-Argininosuccinate => L-Arginine + Fumarate  (cytosol)

Subsystem: Alanine, aspartate and glutamate metabolism